# Cardiolipin Biosynthesis CL(16:1(9Z)/18:0/20:3(11Z,14Z,17Z)/18:0) (SMP0284265)

Organism: Mus musculus
Category: Metabolite Pathway / Metabolic

## Description
Cardiolipin (CL) is an important component of the inner mitochondrial membrane where it constitutes about 20% of the total lipid composition. It is essential for the optimal function of numerous enzymes that are involved in mitochondrial energy metabolism (Wikipedia). Cardiolipin biosynthesis occurs mainly in the mitochondria, but there also exists an alternative synthesis route for CDP-diacylglycerol that takes place in the endoplasmic reticulum. This second route may supplement this pathway. All membrane-localized enzymes are coloured dark green in the image. First, dihydroxyacetone phosphate (or glycerone phosphate) from glycolysis is used by the cytosolic enzyme glycerol-3-phosphate dehydrogenase [NAD(+)] to synthesize sn-glycerol 3-phosphate. Second, the mitochondrial outer membrane enzyme glycerol-3-phosphate acyltransferase esterifies an acyl-group to the sn-1 position of sn-glycerol 3-phosphate to form 1-acyl-sn-glycerol 3-phosphate (lysophosphatidic acid or LPA). Third, the enzyme 1-acyl-sn-glycerol-3-phosphate acyltransferase converts LPA into phosphatidic acid (PA or 1,2-diacyl-sn-glycerol 3-phosphate) by esterifying an acyl-group to the sn-2 position of the glycerol backbone. PA is then transferred to the inner mitochondrial membrane to continue cardiolipin synthesis. Fourth, magnesium-dependent phosphatidate cytidylyltransferase catalyzes the conversion of PA into CDP-diacylglycerol. Fifth, CDP-diacylglycerol--glycerol-3-phosphate 3-phosphatidyltransferase synthesizes phosphatidylglycerophosphate (PGP). Sixth, phosphatidylglycerophosphatase and protein-tyrosine phosphatase dephosphorylates PGP to form phosphatidylglycerol (PG). Last, cardiolipin synthase catalyzes the synthesis of cardiolipin by transferring a phosphatidyl group from a second CDP-diacylglycerol to PG. It requires a divalent metal cation cofactor.

## Proteins
Glycerol-3-phosphate dehydrogenase [NAD(+)], cytoplasmic (Gpd1, P13707); Glycerol-3-phosphate dehydrogenase [NAD(+)], cytoplasmic (Gpd1, Q5DTS5); 1-Acyl-sn-glycerol-3-phosphate acyltransferase epsilon (Agpat5, Q9D1E8); 1-acyl-sn-glycerol-3-phosphate acyltransferase epsilon (Agpat5, Q8CGN6); Phosphatidate cytidylyltransferase 2 (Cds2, Q99L43); Phosphatidate cytidylyltransferase 2 (Cds2, Q6NSU1); CDP-diacylglycerol--glycerol-3-phosphate 3-phosphatidyltransferase, mitochondrial (Pgs1, Q8BHF7); CDP-diacylglycerol--glycerol-3-phosphate 3-phosphatidyltransferase, mitochondrial (Pgs1, Q8R4R7); Phosphatidylglycerophosphatase and protein-tyrosine phosphatase 1 (Ptpmt1, Q66GT5); Phosphatidylglycerophosphatase and protein-tyrosine phosphatase 1 (Ptpmt1, Q9D622); Glycerol-3-phosphate acyltransferase; Cardiolipin synthase

## Genes in the diagram
Gpam, Crls1

## Metabolites
CDP-DG(16:1(9Z)/18:0); Coenzyme A; Cytidine monophosphate; Cytidine triphosphate; Dihydroxyacetone phosphate; Glycerol 3-phosphate; Hydrogen Ion; LysoPA(16:1(9Z)/0:0); NAD; NADH; PA(16:1(9Z)/18:0); PG(16:0/16:0); PGP(16:1(9Z)/18:0); Phosphate; Pyrophosphate; Stearoyl-CoA; Water

## Reactions among these elements
1. Dihydroxyacetone phosphate + NADH => Glycerol 3-phosphate + NAD; catalysed by Glycerol-3-phosphate dehydrogenase [NAD(+)], cytoplasmic (Gpd1)
2. LysoPA(16:1(9Z)/0:0) + Stearoyl-CoA => PA(16:1(9Z)/18:0) + Coenzyme A; catalysed by 1-Acyl-sn-glycerol-3-phosphate acyltransferase epsilon (Agpat5)
3. Cytidine triphosphate + PA(16:1(9Z)/18:0) => Pyrophosphate + CDP-DG(16:1(9Z)/18:0); catalysed by Phosphatidate cytidylyltransferase 2 (Cds2)
4. CDP-DG(16:1(9Z)/18:0) + Glycerol 3-phosphate => PGP(16:1(9Z)/18:0) + Cytidine monophosphate; catalysed by CDP-diacylglycerol--glycerol-3-phosphate 3-phosphatidyltransferase, mitochondrial (Pgs1)

## References
PMID 3027100, PMID 3755721, PMID 3015943, PMID 1721057, PMID 16682971, PMID 16141072